Murein Biosynthesis in an organism or community that the file does not name
Subsystem of 790 (emmaatlls/git_repository_emma), a genome-scale metabolic model of an organism or community that the file does not name. It holds 15 reactions and 14 genes.
The model file names no subsystems; reactions are grouped by the subsystem or pathway that their identifiers have in BiGG, VMH, KEGG or MetaCyc, so a group may be only a fragment of its pathway.

- 2 Undecaprenyl-diphospho-N-acetylmuramoyl-(N-acetylglucosamine)-L-ala-D-glu-meso-2,6-diaminopimeloyl-D-ala-D-ala [cytosol] -> 2 H+ [cytosol] + Two linked disacharide pentapeptide murein units (uncrosslinked, middle of chain) [periplasm] + 2 Undecaprenyl diphosphate [cytosol]. Murein polymerizing transglycosylase, encoded by COMOFD_04824 or (COMOFD_04531 and COMOFD_04714) or (COMOFD_04531 and COMOFD_04645 and COMOFD_04714) or (COMOFD_04531 and COMOFD_04714 and COMOFD_05189) or (COMOFD_04531 and COMOFD_04714 and COMOFD_06085).
- Two linked disacharide pentapeptide murein units (uncrosslinked, middle of chain) -> D-Alanine + Two disacharide linked murein units, pentapeptide crosslinked tetrapeptide (A2pm->D-ala) (middle of chain) in the periplasm. Murein crosslinking transpeptidase 1A:(A2pm->D-ala) (periplasm), encoded by COMOFD_03734 or COMOFD_04536 or COMOFD_04645 or COMOFD_04825 or COMOFD_06085.
- H2O + Two disacharide linked murein units, pentapeptide crosslinked tetrapeptide (A2pm->D-ala) (middle of chain) -> D-Alanine + Two disacharide linked murein units, tetrapeptide corsslinked tetrapeptide (A2pm->D-ala) (middle of chain) in the periplasm. Murein D,D-carboxypeptidase (murein5px4p) (periplasm) (EC 3.4.16.4), encoded by COMOFD_01264 or COMOFD_03564 or COMOFD_04821.
- H2O + Two disacharide linked murein units, pentapeptide crosslinked tetrapeptide (A2pm->D-ala) (middle of chain) -> D-Alanyl-D-alanine + Two disacharide linked murein units, tripeptide crosslinked tetrapeptide (A2pm->D-ala) (middle of chain) in the periplasm. Murein L,D-carboxypeptidase (murein5px4p) (periplasm) (EC 3.4.17.13), encoded by COMOFD_01388 or COMOFD_03848.
- Two linked disacharide pentapeptide murein units (uncrosslinked, middle of chain) -> D-Alanyl-D-alanine + Two disacharide linked murein units, pentapeptide corsslinked tripeptide (A2pm->A2pm) (middle of chain) in the periplasm. Murein crosslinking transpeptidase 1B:(A2pm->A2pm) (periplasm), encoded by COMOFD_01388 or COMOFD_03848 or COMOFD_04645 or COMOFD_06085.
- H2O + Two disacharide linked murein units, pentapeptide corsslinked tripeptide (A2pm->A2pm) (middle of chain) -> D-Alanyl-D-alanine + Two disacharide linked murein units, tripeptide crosslinked tripeptide (A2pm->A2pm) (middle of chain) in the periplasm. Murein L,D-carboxypeptidase (murein5px3p) (periplasm) (EC 3.4.17.13), encoded by COMOFD_01388 or COMOFD_03848.
- H2O + Two linked disacharide pentapeptide murein units (uncrosslinked, middle of chain) -> D-Alanine + Two linked disacharide pentapeptide and tetrapeptide murein units (uncrosslinked, middle of chain) in the periplasm. Murein D,D-carboxypeptidase (murein5p5p) (periplasm) (EC 3.4.16.4), encoded by COMOFD_01264 or COMOFD_03564 or COMOFD_04821.
- H2O + Two linked disacharide pentapeptide and tetrapeptide murein units (uncrosslinked, middle of chain) -> D-Alanine + Two linked disacharide tetrapeptide murein units (uncrosslinked, middle of chain) in the periplasm. Murein D,D-carboxypeptidase (murein5p4p) (periplasm) (EC 3.4.16.4), encoded by COMOFD_01264 or COMOFD_03564 or COMOFD_04821.
- H2O + Two linked disacharide tetrapeptide murein units (uncrosslinked, middle of chain) -> D-Alanine + Two linked disacharide tetrapeptide and tripeptide murein units (uncrosslinked, middle of chain) in the periplasm. Murein L,D-carboxypeptidase (murein4p4p) (periplasm) (EC 3.4.17.13), encoded by COMOFD_01388 or COMOFD_03848.
- H2O + Two linked disacharide tetrapeptide and tripeptide murein units (uncrosslinked, middle of chain) -> D-Alanine + Two linked disacharide tripeptide murein units (uncrosslinked, middle of chain) in the periplasm. Murein L,D-carboxypeptidase (murein4p3p) (periplasm) (EC 3.4.17.13), encoded by COMOFD_01388 or COMOFD_03848.
- H2O + Two linked disacharide pentapeptide murein units (uncrosslinked, middle of chain) -> D-Alanyl-D-alanine + Two linked disacharide pentapeptide and tripeptide murein units (uncrosslinked, middle of chain) in the periplasm. Murein L,D-carboxypeptidase (murein5p5p) (periplasm) (EC 3.4.17.13), encoded by COMOFD_01388 or COMOFD_03848.
- H2O + Two linked disacharide pentapeptide and tripeptide murein units (uncrosslinked, middle of chain) -> D-Alanine + Two linked disacharide tetrapeptide and tripeptide murein units (uncrosslinked, middle of chain) in the periplasm. Murein D,D-carboxypeptidase (murein5p3p) (periplasm) (EC 3.4.16.4), encoded by COMOFD_01264 or COMOFD_03564 or COMOFD_04821.
- Two linked disacharide pentapeptide murein units (uncrosslinked, middle of chain) [periplasm] + Undecaprenyl-diphospho-N-acetylmuramoyl-(N-acetylglucosamine)-L-ala-D-glu-meso-2,6-diaminopimeloyl-D-ala-D-ala [cytosol] -> H+ [cytosol] + Three linked disacharide pentapeptide murein units (uncrosslinked, middle of chain) [periplasm] + Undecaprenyl diphosphate [cytosol]. Murein polymerizing transglycosylase 2 (three linked units), encoded by COMOFD_04824 or (COMOFD_04531 and COMOFD_04714) or (COMOFD_04531 and COMOFD_04645 and COMOFD_04714) or (COMOFD_04531 and COMOFD_04714 and COMOFD_05189) or (COMOFD_04531 and COMOFD_04714 and COMOFD_06085).
- Three linked disacharide pentapeptide murein units (uncrosslinked, middle of chain) -> 2 D-Alanine + Three disacharide linked murein units (pentapeptide crosslinked tetrapeptide (A2pm->D-ala) tetrapeptide corsslinked tetrapeptide (A2pm->D-ala)) (middle of chain) in the periplasm. Murein crosslinking transpeptidase 1A:(A2pm->D-ala) (periplasm), encoded by COMOFD_03734 or COMOFD_04536 or COMOFD_04645 or COMOFD_06085.
- H2O + Three disacharide linked murein units (pentapeptide crosslinked tetrapeptide (A2pm->D-ala) tetrapeptide corsslinked tetrapeptide (A2pm->D-ala)) (middle of chain) -> D-Alanine + Three disacharide linked murein units (tetrapeptide crosslinked tetrapeptide (A2pm->D-ala) & tetrapeptide corsslinked tetrapeptide (A2pm->D-ala)) (middle of chain) in the periplasm. Murein D,D-carboxypeptidase (murein5px4px4p) (periplasm) (EC 3.4.16.4), encoded by COMOFD_01264 or COMOFD_03564 or COMOFD_04821.